Organism: Mus musculus
Category: Metabolic
Propagated by homology from PW016325

## Description
Phosphatidylethanolamines (PE) are a class of phospholipids that incorporate a phosphoric acid headgroup into a diacylglycerol backbone. They are the second most abundant phospholipid in eukaryotic cell membranes, and contrary to phosphatidylcholine, it is concentrated with phosphatidylserine in the cell membrane's inner leaflet. In the visualization, all enzymes that are dark green in colour are membrane-localized. The first pathway synthesizes phosphatidylethanolamine from ethanolamine via the Kennedy pathway. First, the cytosol-localized enzyme choline/ethanolamine kinase catalyzes the conversion of choline into phosphocholine. Second, choline-phosphate cytidylyltransferase, localized to the endoplasmic reticulum membrane, catalyzes the conversion of phosphocholine to CDP-choline. Last, choline/ethanolaminephosphotransferase catalyzes phosphatidylcholine biosynthesis from CDP-choline. It requires either magnesium or manganese ions as cofactors. Phosphatidylethanolamine is also synthesized from phosphatidylserine at the mitochondrial inner membrane by phosphatidylserine decarboxylase. Phosphatidylserine, itself, is synthesized using a base-exchange reaction with phosphatidylcholine. This reaction is catalyzed by phosphatidylserine synthase which is located in the endoplasmic reticulum membrane.

## Reactions
1. PC(20:1(11Z)/22:1(13Z)) + L-Serine => PS(20:1(11Z)/22:1(13Z)) + Choline; enzyme: Phosphatidylserine synthase 1 (Ptdss1); EC 2.7.8.-
2. Transport: PS(20:1(11Z)/22:1(13Z)) [Endoplasmic Reticulum Membrane] => PS(20:1(11Z)/22:1(13Z)) [Mitochondrial Inner Membrane]
3. PS(20:1(11Z)/22:1(13Z)) => Carbon dioxide + PE(20:1(11Z)/22:1(13Z)); enzyme: Phosphatidylserine decarboxylase proenzyme, mitochondrial (Pisd)
4. Transport: PE(20:1(11Z)/22:1(13Z)) [Endoplasmic Reticulum Membrane] => PE(20:1(11Z)/22:1(13Z)) [Mitochondrial Inner Membrane]
5. Ethanolamine + Adenosine triphosphate => Adenosine diphosphate + Hydrogen Ion + O-Phosphoethanolamine; enzyme: Choline kinase alpha (Chka); EC 2.7.1.82
6. Cytidine triphosphate + O-Phosphoethanolamine => CDP-Ethanolamine + Pyrophosphate; enzyme: Ethanolamine-phosphate cytidylyltransferase (Pcyt2); EC 2.7.7.14
7. CDP-Ethanolamine + DG(20:1(11Z)/22:1(13Z)/0:0) => Cytidine monophosphate + PE(20:1(11Z)/22:1(13Z)); enzyme: Choline/ethanolaminephosphotransferase 1 (Cept1)

## Linked pathways
Phosphatidylcholine Biosynthesis via PC(20:1(11Z)/22:1(13Z))

## Proteins
Phosphatidylserine synthase 1 (Ptdss1, Q99LH2); Ethanolamine-phosphate cytidylyltransferase (Pcyt2, Q922E4); Choline kinase alpha (Chka, O54804); Choline/ethanolaminephosphotransferase 1 (Cept1, Q8BGS7); Phosphatidylserine decarboxylase proenzyme, mitochondrial (Pisd, Q8BSF4)

## Metabolites
Adenosine diphosphate; Adenosine triphosphate; CDP-Ethanolamine; Carbon dioxide; Choline; Cytidine monophosphate; Cytidine triphosphate; DG(20:1(11Z)/22:1(13Z)/0:0); Ethanolamine; Hydrogen Ion; L-Serine; O-Phosphoethanolamine; PC(20:1(11Z)/22:1(13Z)); PE(20:1(11Z)/22:1(13Z)); PS(20:1(11Z)/22:1(13Z)); Pyrophosphate

Pathway: Phosphatidylethanolamine Biosynthesis PE(20:1(11Z)/22:1(13Z)) (SMP0071592, PW072608)